De Novo Triacylglycerol Biosynthesis TG(16:1(9Z)/14:0/22:6(4Z,7Z,10Z,13Z,16Z,19Z)) (SMP0154432)

Organism: Bos taurus
Category: Metabolite Pathway / Metabolic
Propagated by homology from SMP0021194

Summary
A triglyceride (TG, triacylglycerol, TAG, or triacylglyceride) is an ester derived from glycerol and three fatty acids. Triglycerides are the main constituents of body fat in humans and other animals, as well as vegetable fat. They are also present in the blood to enable the bidirectional transference of adipose fat and blood glucose from the liver, and are a major component of human skin oils. (Wikipedia) De novo biosynthesis of triglycerides is also known as the phosphatidic acid pathway, and it is mainly associated with the liver and adipose tissue. All membrane-localized enzymes are coloured dark green in the image. First, dihydroxyacetone phosphate (or glycerone phosphate) from glycolysis is used by the cytosolic enzyme glycerol-3-phosphate dehydrogenase [NAD(+)] to synthesize sn-glycerol 3-phosphate. Second, the mitochondrial outer membrane enzyme glycerol-3-phosphate acyltransferase esterifies an acyl-group to the sn-1 position of sn-glycerol 3-phosphate to form 1-acyl-sn-glycerol 3-phosphate (lysophosphatidic acid or LPA). The next three steps are localized to the endoplasmic reticulum membrane. The enzyme 1-acyl-sn-glycerol-3-phosphate acyltransferase converts LPA into phosphatidic acid (1,2-diacyl-sn-glycerol 3-phosphate) by esterifying an acyl-group to the sn-2 position of the glycerol backbone. Next, magnesium-dependent phosphatidate phosphatase catalyzes the conversion of phosphatidic acid into diacylglycerol. Last, the enzyme diacylglycerol O-acyltransferase synthesizes triacylglycerol from diacylglycerol and a fatty acyl-CoA.

Proteins
Glycerol-3-phosphate dehydrogenase [NAD(+)], cytoplasmic (GPD1, Q5EA88)

Metabolites
Coenzyme A; DG(16:1(9Z)/14:0/0:0); Dihydroxyacetone phosphate; Docosahexaenoyl-CoA; Glycerol 3-phosphate; Hydrogen Ion; LysoPA(16:1(9Z)/0:0); NAD; NADH; PA(16:1(9Z)/14:0); Palmitoleyl-CoA; Phosphate; Tetradecanoyl-CoA ; TG(16:1(9Z)/14:0/22:6(4Z,7Z,10Z,13Z,16Z,19Z)); Water

Reactions among these elements
1. Dihydroxyacetone phosphate + NADH => Glycerol 3-phosphate + NAD; catalyst: Glycerol-3-phosphate dehydrogenase [NAD(+)], cytoplasmic (GPD1)
2. Palmitoleyl-CoA + Glycerol 3-phosphate => Coenzyme A + LysoPA(16:1(9Z)/0:0); catalyst: Glycerol-3-phosphate acyltransferase (GNPAT), glycerol-3-phosphate acyltransferase
3. LysoPA(16:1(9Z)/0:0) + Tetradecanoyl-CoA  => Coenzyme A + PA(16:1(9Z)/14:0); catalyst: 1-Acyl-sn-glycerol-3-phosphate acyltransferase
4. PA(16:1(9Z)/14:0) + Water => DG(16:1(9Z)/14:0/0:0) + Phosphate; catalyst: Phosphatidate phosphatase
5. DG(16:1(9Z)/14:0/0:0) + Docosahexaenoyl-CoA => TG(16:1(9Z)/14:0/22:6(4Z,7Z,10Z,13Z,16Z,19Z)) + Coenzyme A; catalyst: Diacylglycerol O-acyltransferase

References
PMID 16305752, PMID 16276094, PMID 11860120, PMID 19393038, PMID 11827942, PMID 12077321